Biotin metabolism in Staphylococcus aureus subsp aureus EMRSA16
Subsystem of AGORA2 Staphylococcus aureus subsp aureus EMRSA16, a genome-scale metabolic model of Staphylococcus aureus subsp aureus EMRSA16, version 2.01. It holds 4 reactions and 5 genes.

1. 8-amino-7-oxononanoate synthase, EC 2.3.1.47
   L-alanine + H+ + Pimeloyl-CoA <=> 8-Amino-7-oxononanoate + CO2 + CoA  (cytosol)

2. adenosylmethionine-8-amino-7-oxononanoate transaminase, EC 2.6.1.62
   8-Amino-7-oxononanoate + S-Adenosyl-L-methionine <=> S-Adenosyl-4-methylthio-2-oxobutanoate + 7,8-Diaminononanoate  (cytosol)
   Genes: 585154.3.2497.peg

3. biotin-carboxyl-carrier-protein:carbon-dioxide ligase (ADP-forming)
   Holocarboxylase (biotin covalent bound to Lys residue of apoC) + ATP + Bicarbonate => ADP + Carboxybiotin-carboxyl-carrier protein + H+ + phosphate  (cytosol)
   Genes: SIAG_RS12470 and unknown gene and SIAG_RS11800 and SIAG_RS12465

4. Biotin synthase, EC 2.8.1.6
   S-Adenosyl-L-methionine + Dethiobiotin + Sulfur => Biotin + 5-Deoxyadenosine + H+ + L-methionine  (cytosol)
   Genes: 585154.3.2496.peg